4-methylphenol degradation to protocatechuate in an organism or community that the file does not name
Subsystem of TRUNC_070 (petemeng/metagenomics-best-practices), a genome-scale metabolic model of an organism or community that the file does not name. It holds 3 reactions and 3 genes.

1. 4-cresol:acceptor oxidoreductase (methyl-hydroxylating) (rxn06214_c0), EC 1.17.9.1
   H2O + 4 Oxidizedferredoxin + p-Cresol <=> 4 H+ + p-Hydroxybenzaldehyde + 4 Reducedferredoxin  (cytosol)
   Genes: TRUNC_070__k141_11329_26 or TRUNC_070__k141_56029_36

2. 4-Hydroxybenzaldehyde:NADP+ oxidoreductase (rxn00958_c0), EC 1.2.1.96
   H2O + NADP + p-Hydroxybenzaldehyde <=> 2 H+ + NADPH + 4-Hydroxybenzoate  (cytosol)
   Genes: TRUNC_070__k141_48685_4

3. 4-hydroxy-benzyl-alcohol dehydrogenase (rxn12239_c0), EC 1.17.9.1
   NAD + 4-Hydroxy-benzylalcohol <=> H+ + NADH + p-Hydroxybenzaldehyde  (cytosol)
   Genes: TRUNC_070__k141_11329_26 or TRUNC_070__k141_56029_36